EMBL GEMs Butyricicoccus pullicaecorum 1 2: Transport, Outer Membrane Porin
Organism: Butyricicoccus pullicaecorum 1 2
32 reactions and 1 gene.
The model file names no subsystems; reactions are grouped by the subsystem or pathway that their identifiers have in BiGG, VMH, KEGG or MetaCyc, so a group may be only a fragment of its pathway.

1. LalaDgluMdapDala (pentapeptide) transport via diffusion (extracellular to periplasm) (4PEPTtex)
   L-alanine-D-glutamate-meso-2,6-diaminoheptanedioate-D-alanine [extracellular space] <-> L-alanine-D-glutamate-meso-2,6-diaminoheptanedioate-D-alanine [periplasm]

2. N-Acetyl-D-glucosamine transport via diffusion (extracellular to periplasm) (ACGAtex)
   N-Acetyl-D-glucosamine [extracellular space] <-> N-Acetyl-D-glucosamine [periplasm]

3. Adenine transport via diffusion (extracellular to periplasm) (ADEtex)
   Adenine [extracellular space] <-> Adenine [periplasm]

4. D-alanyl-D-alanine (DalaDala) transport via diffusion (extracellular to periplasm) (ALAALAtex)
   D-Alanyl-D-alanine [extracellular space] <-> D-Alanyl-D-alanine [periplasm]

5. GlcNAc-anhMurNAc transport via diffusion (extracellular to periplasm) (ANHGMtex)
   N-Acetyl-D-glucosamine(anhydrous)N-Acetylmuramic acid [extracellular space] <-> N-Acetyl-D-glucosamine(anhydrous)N-Acetylmuramic acid [periplasm]

6. L-arginine transport via diffusion (extracellular to periplasm) (ARGtex)
   L-Arginine [extracellular space] <-> L-Arginine [periplasm]

7. Arsenite transport via diffusion (extracellular to periplasm) (ASO3tex)
   Arsenite [extracellular space] <-> Arsenite [periplasm]

8. L-aspartate transport via diffusion (extracellular to periplasm) (ASPtex)
   L-Aspartate [extracellular space] <-> L-Aspartate [periplasm]

9. Cadmium (Cd+2) transport via diffusion (extracellular to periplasm) (CD2tex)
   Cadmium [extracellular space] <-> Cadmium [periplasm]

10. Chloride (Cl-1) transport via diffusion (extracellular to periplasm) (CLtex)
   Chloride [extracellular space] <-> Chloride [periplasm]

11. Cobalt (Co+2) transport via diffusion (extracellular to periplasm) (COBALT2tex)
   Co2+ [extracellular space] <-> Co2+ [periplasm]

12. D-Alanine transport via diffusion (extracellular to periplasm) (DALAtex)
   D-Alanine [extracellular space] <-> D-Alanine [periplasm]

13. D-arabinose transport via diffusion (extracellular to periplasm) (DARBtex)
   D Arabinose [extracellular space] <-> D Arabinose [periplasm]
   Genes: WP_016147334.1

14. 2-dehydro-3-deoxy-D-gluconate transport via diffusion (extracellular to periplasm) (DDGLCNtex)
   2-Dehydro-3-deoxy-D-gluconate [extracellular space] <-> 2-Dehydro-3-deoxy-D-gluconate [periplasm]

15. D-fructuronate transport via diffusion (extracellular) (FRUURtex)
   D-Fructuronate [extracellular space] <-> D-Fructuronate [periplasm]

16. Glucose transport via diffusion (extracellular to periplasm) (GLCtex)
   D-Glucose [extracellular space] <-> D-Glucose [periplasm]

17. H2O transport via diffusion (extracellular to periplasm) (H2Otex)
   H2O [extracellular space] <-> H2O [periplasm]
   Genes: none (spontaneous)

18. Hexanoate transport via diffusion (extracellular to periplasm) (HXAtex)
   Hexanoate (n-C6:0) [extracellular space] <-> Hexanoate (n-C6:0) [periplasm]

19. Inositol transport via diffusion (extracellular to periplasm) (INSTtex)
   Myo-Inositol [extracellular space] <-> Myo-Inositol [periplasm]

20. L-alanyl-L-glutamate transport via diffusion (extracellular to periplasm) (LALALGLUtex)
   L-alanine-L-glutamate [extracellular space] <-> L-alanine-L-glutamate [periplasm]

21. Lactose transport via diffusion (extracellular to periplasm) (LCTStex)
   Lactose [extracellular space] <-> Lactose [periplasm]

22. L-lysine transport via diffusion (extracellular to periplasm) (LYStex)
   L-Lysine [extracellular space] <-> L-Lysine [periplasm]

23. Melibiose transport via diffusion (extracellular to periplasm) (MELIBtex)
   Melibiose [extracellular space] <-> Melibiose [periplasm]

24. Magnesium (Mg+2) transport via diffusion (extracellular to periplasm) (MG2tex)
   Magnesium [extracellular space] <-> Magnesium [periplasm]

25. Manganese (Mn+2) transport via diffusion (extracellular to periplasm) (MNtex)
   Mn2+ [extracellular space] <-> Mn2+ [periplasm]

26. Ammonia transport via diffusion (extracellular to periplasm) (NH4tex)
   Ammonium [extracellular space] <-> Ammonium [periplasm]
   Genes: none (spontaneous)

27. Propionate transport via diffusion (PPAtex)
   Propionate (n-C3:0) [extracellular space] <-> Propionate (n-C3:0) [periplasm]

28. Putrescine transport via diffusion (extracellular to periplasm) (PTRCtex)
   Putrescine [extracellular space] <-> Putrescine [periplasm]

29. Raffinose transport transport via diffusion extracellular to periplasm (RAFFtex)
   Raffinose [extracellular space] <-> Raffinose [periplasm]
   Genes: WP_016147334.1

30. Ribose transport via diffusion (extracellular to periplasm) (RIBtex)
   D-Ribose [extracellular space] <-> D-Ribose [periplasm]

31. Sucrose transport transport via diffusion (extracellular to periplasm) (SUCRtex)
   Sucrose [extracellular space] <-> Sucrose [periplasm]

32. D-xylose transport via diffusion (extracellular to periplasm) (XYLtex)
   D-Xylose [extracellular space] <-> D-Xylose [periplasm]